De Novo Triacylglycerol Biosynthesis TG(21:0/i-21:0/17:0) (PW162791)

Organism: Bos taurus
Category: Metabolic
Propagated by homology from PW036832

Description:
A triglyceride (TG, triacylglycerol, TAG, or triacylglyceride) is an ester derived from glycerol and three fatty acids. Triglycerides are the main constituents of body fat in humans and other animals, as well as vegetable fat. They are also present in the blood to enable the bidirectional transference of adipose fat and blood glucose from the liver, and are a major component of human skin oils. (Wikipedia) De novo biosynthesis of triglycerides is also known as the phosphatidic acid pathway, and it is mainly associated with the liver and adipose tissue. All membrane-localized enzymes are coloured dark green in the image. First, dihydroxyacetone phosphate (or glycerone phosphate) from glycolysis is used by the cytosolic enzyme glycerol-3-phosphate dehydrogenase [NAD(+)] to synthesize sn-glycerol 3-phosphate. Second, the mitochondrial outer membrane enzyme glycerol-3-phosphate acyltransferase esterifies an acyl-group to the sn-1 position of sn-glycerol 3-phosphate to form 1-acyl-sn-glycerol 3-phosphate (lysophosphatidic acid or LPA). The next three steps are localized to the endoplasmic reticulum membrane. The enzyme 1-acyl-sn-glycerol-3-phosphate acyltransferase converts LPA into phosphatidic acid (1,2-diacyl-sn-glycerol 3-phosphate) by esterifying an acyl-group to the sn-2 position of the glycerol backbone. Next, magnesium-dependent phosphatidate phosphatase catalyzes the conversion of phosphatidic acid into diacylglycerol. Last, the enzyme diacylglycerol O-acyltransferase synthesizes triacylglycerol from diacylglycerol and a fatty acyl-CoA.

Proteins:
Glycerol-3-phosphate dehydrogenase [NAD(+)], cytoplasmic (GPD1, Q5EA88)

Metabolites:
Coenzyme A; DG(21:0/i-21:0/0:0); Dihydroxyacetone phosphate; Glycerol 3-phosphate; Heneicosanoyl-CoA; Heptadecanoyl-CoA; Hydrogen Ion; Isoheneicosanoyl-CoA; LysoPA(21:0/0:0); NAD; NADH; PA(21:0/i-21:0); Phosphate; TG(21:0/i-21:0/17:0); Water

Reactions among these elements:
1. Dihydroxyacetone phosphate + NADH => Glycerol 3-phosphate + NAD; catalysed by Glycerol-3-phosphate dehydrogenase [NAD(+)], cytoplasmic (GPD1)
2. Heneicosanoyl-CoA + Glycerol 3-phosphate => Coenzyme A + LysoPA(21:0/0:0); catalysed by Glycerol-3-phosphate acyltransferase (GNPAT)
3. LysoPA(21:0/0:0) + Isoheneicosanoyl-CoA => Coenzyme A + PA(21:0/i-21:0); catalysed by 1-Acyl-sn-glycerol-3-phosphate acyltransferase (AGPAT1)
4. PA(21:0/i-21:0) + Water => DG(21:0/i-21:0/0:0) + Phosphate; catalysed by Phosphatidate phosphatase
5. DG(21:0/i-21:0/0:0) + Heptadecanoyl-CoA => TG(21:0/i-21:0/17:0) + Coenzyme A; catalysed by Diacylglycerol O-acyltransferase